Rubrobacter xylanophilus DSM 9941 SEED model (ModelSEED/ProjectNotebooks): Valine degradation
Organism: Rubrobacter xylanophilus DSM 9941
4 reactions and 11 genes.

reaction | equation | compartment | EC | gene rule | PMID
rxn01480: 3-Hydroxy-2-methylpropanoate:NAD+ oxidoreductase | NAD + 3-Hydroxyisobutyrate <-> NADH + H+ + 3-Oxo-2-methylpropanoate | cytosol | 1.1.1.31 | peg.1607 or peg.1812 or peg.2155 or peg.397 | -
rxn02949: (S)-3-Hydroxyisobutyryl-CoA hydro-lyase | H2O + Methacrylyl-CoA <-> (S)-3-Hydroxyisobutyryl-CoA | cytosol | 4.2.1.17 | peg.1596 or peg.1809 or peg.1994 or peg.2048 or peg.2155 or peg.344 | -
rxn07431 | Lipoamide + 2-Methyl-1-hydroxypropyl-TPP <-> TPP + S-(2-Methylpropionyl)-dihydrolipoamide | cytosol | 1.2.4.4 | peg.2180 and peg.2181 | -
rxn07430 | TPP + H+ + 3-Methyl-2-oxobutanoate -> CO2 + 2-Methyl-1-hydroxypropyl-TPP | cytosol | 1.2.4.4 | peg.2180 and peg.2181 | -

Genes: peg.1607, peg.1812, peg.2155, peg.397, peg.1596, peg.1809, peg.1994, peg.2048, peg.344, peg.2180, peg.2181